# Cardiolipin Biosynthesis CL(15:0/15:0/i-19:0/i-22:0) (SMP0279012)

Organism: Mus musculus
Category: Metabolite Pathway / Metabolic

## Description
Cardiolipin (CL) is an important component of the inner mitochondrial membrane where it constitutes about 20% of the total lipid composition. It is essential for the optimal function of numerous enzymes that are involved in mitochondrial energy metabolism (Wikipedia). Cardiolipin biosynthesis occurs mainly in the mitochondria, but there also exists an alternative synthesis route for CDP-diacylglycerol that takes place in the endoplasmic reticulum. This second route may supplement this pathway. All membrane-localized enzymes are coloured dark green in the image. First, dihydroxyacetone phosphate (or glycerone phosphate) from glycolysis is used by the cytosolic enzyme glycerol-3-phosphate dehydrogenase [NAD(+)] to synthesize sn-glycerol 3-phosphate. Second, the mitochondrial outer membrane enzyme glycerol-3-phosphate acyltransferase esterifies an acyl-group to the sn-1 position of sn-glycerol 3-phosphate to form 1-acyl-sn-glycerol 3-phosphate (lysophosphatidic acid or LPA). Third, the enzyme 1-acyl-sn-glycerol-3-phosphate acyltransferase converts LPA into phosphatidic acid (PA or 1,2-diacyl-sn-glycerol 3-phosphate) by esterifying an acyl-group to the sn-2 position of the glycerol backbone. PA is then transferred to the inner mitochondrial membrane to continue cardiolipin synthesis. Fourth, magnesium-dependent phosphatidate cytidylyltransferase catalyzes the conversion of PA into CDP-diacylglycerol. Fifth, CDP-diacylglycerol--glycerol-3-phosphate 3-phosphatidyltransferase synthesizes phosphatidylglycerophosphate (PGP). Sixth, phosphatidylglycerophosphatase and protein-tyrosine phosphatase dephosphorylates PGP to form phosphatidylglycerol (PG). Last, cardiolipin synthase catalyzes the synthesis of cardiolipin by transferring a phosphatidyl group from a second CDP-diacylglycerol to PG. It requires a divalent metal cation cofactor.

## Proteins
Glycerol-3-phosphate dehydrogenase [NAD(+)], cytoplasmic (Gpd1, P13707); Glycerol-3-phosphate dehydrogenase [NAD(+)], cytoplasmic (Gpd1, Q5DTS5); 1-Acyl-sn-glycerol-3-phosphate acyltransferase epsilon (Agpat5, Q9D1E8); 1-acyl-sn-glycerol-3-phosphate acyltransferase epsilon (Agpat5, Q8CGN6); Phosphatidate cytidylyltransferase 2 (Cds2, Q99L43); Phosphatidate cytidylyltransferase 2 (Cds2, Q6NSU1); CDP-diacylglycerol--glycerol-3-phosphate 3-phosphatidyltransferase, mitochondrial (Pgs1, Q8BHF7); CDP-diacylglycerol--glycerol-3-phosphate 3-phosphatidyltransferase, mitochondrial (Pgs1, Q8R4R7); Phosphatidylglycerophosphatase and protein-tyrosine phosphatase 1 (Ptpmt1, Q66GT5); Phosphatidylglycerophosphatase and protein-tyrosine phosphatase 1 (Ptpmt1, Q9D622); Glycerol-3-phosphate acyltransferase; Cardiolipin synthase

## Genes in the diagram
Gpam, Crls1

## Metabolites
CDP-DG(15:0/15:0); CDP-DG(i-19:0/i-22:0); Coenzyme A; Cytidine monophosphate; Cytidine triphosphate; Dihydroxyacetone phosphate; Glycerol 3-phosphate; Hydrogen Ion; LysoPA(15:0/0:0); NAD; NADH; PA(15:0/15:0); Pentadecanoyl-CoA; PG(16:0/16:0); PGP(15:0/15:0); Phosphate; Pyrophosphate; Water

## Reactions among these elements
1. Dihydroxyacetone phosphate + NADH => Glycerol 3-phosphate + NAD; catalyst: Glycerol-3-phosphate dehydrogenase [NAD(+)], cytoplasmic (Gpd1)
2. CDP-DG(15:0/15:0) + Glycerol 3-phosphate => PGP(15:0/15:0) + Cytidine monophosphate; catalyst: CDP-diacylglycerol--glycerol-3-phosphate 3-phosphatidyltransferase, mitochondrial
3. Pentadecanoyl-CoA + Glycerol 3-phosphate => Coenzyme A + LysoPA(15:0/0:0); catalyst: Glycerol-3-phosphate acyltransferase (Gpam), glycerol-3-phosphate acyltransferase
4. LysoPA(15:0/0:0) + Pentadecanoyl-CoA => Coenzyme A + PA(15:0/15:0); catalyst: 1-Acyl-sn-glycerol-3-phosphate acyltransferase epsilon

## References
PMID 3027100, PMID 3755721, PMID 3015943, PMID 1721057, PMID 16682971, PMID 16141072